One subsystem of faecalibacterium_taiwanense (brovolia/bacmodel), a genome-scale metabolic model of Faecalibacterium taiwanense: 5 reactions and 2 genes.

1. N-Acetylneuraminate pyruvate-lyase (N-acetyl-D-mannosamine-forming), EC 4.1.3.3
   Neu5Ac <-> Pyruvate + N-Acetyl-D-mannosamine  (cytosol)
   Genes: scaffold1_size448814_97

2. N-Acetylneuraminate pyruvate-lyase (N-acetyl-D-mannosamine-forming), EC 4.1.3.3
   5-acetamido-3,5-dideoxy-D-glycero-alpha-D-galacto-non-2-ulopyranosonate <-> Pyruvate + N-Acetyl-D-mannosamine  (cytosol)
   Genes: scaffold1_size448814_97

3. N-Acetylneuraminate pyruvate-lyase (N-acetyl-D-mannosamine-forming), EC 4.1.3.3
   5-acetamido-3,5-dideoxy-D-glycero-beta-D-galacto-non-2-ulopyranosonate <-> Pyruvate + N-Acetyl-D-mannosamine  (cytosol)
   Genes: scaffold1_size448814_97

4. N-Acetyl-D-glucosamine 6-phosphate 2-epimerase, EC 5.1.3.9
   N-Acetyl-D-glucosamine 6-phosphate <-> N-Acetylmannosamine 6-phosphate  (cytosol)
   Genes: scaffold1_size448814_95

5. N-Acyl-D-glucosamine 6-phosphate 2-epimerase, EC 5.1.3.9
   N-Acyl-D-mannosamine 6-phosphate <-> N-Acyl-D-glucosamine 6-phosphate  (cytosol)
   Genes: scaffold1_size448814_95

Subsystem: N-acetylneuraminate and N-acetylmannosamine degradation I